One subsystem of The Consensus Genome-Scale Metabolic Model of Yeast (hongzhonglu/digital_cell_course), a genome-scale metabolic model of Saccharomyces cerevisiae S288C: 15 reactions and 19 genes.

- citrate ⇌ cis-aconitate + H2O in the cytoplasm. citrate to cis-aconitate(3-), cytoplasmic (EC 4.2.1.3), encoded by ACO1 [YLR304C]. PMID 15975908. KEGG R01325; MetaNetX MNXR95386.
- cis-aconitate + H2O ⇌ isocitrate in the cytoplasm. cis-aconitate(3-) to isocitrate (EC 4.2.1.3), encoded by ACO1 [YLR304C]. PMID 15975908. KEGG R01900; MetaNetX MNXR95387.
- isocitrate + NADP(+) ⇌ 2-oxoglutarate + CO2 + NADPH in the cytoplasm. isocitrate dehydrogenase (NADP) (EC 1.1.1.42), encoded by IDP2 [YLR174W]. PMID 9175438. KEGG R00267; MetaNetX MNXR100781.
- fumarate + H2O ⇌ (S)-malate in the cytoplasm. fumarase, cytoplasmic (EC 4.2.1.2), encoded by FUM1 [YPL262W]. PMID 11585823, 20231875. KEGG R01082; MetaNetX MNXR99705.
- (S)-malate + NAD ⇌ H+ + NADH + oxaloacetate in the cytoplasm. malate dehydrogenase, cytoplasmic (EC 1.1.1.37), encoded by MDH2 [YOL126C]. PMID 11914276. KEGG R00342; MetaNetX MNXR101439.
- (S)-malate + NAD ⇌ H+ + NADH + oxaloacetate in the peroxisome. malate dehydrogenase, peroxisomal (EC 1.1.1.37), encoded by MDH3 [YDL078C]. PMID 9175438. KEGG R00342; MetaNetX MNXR101439.
- succinate + ubiquinone-6 ⇌ fumarate + ubiquinol-6 in the mitochondrion. succinate dehydrogenase (ubiquinone-6) (EC 1.3.5.1), encoded by (SDH4 [YDR178W] and SDH9 [YJL045W] and SDH3 [YKL141W] and SDH2 [YLL041C]) or (SDH4 [YDR178W] and SDH3 [YKL141W] and SDH1 [YKL148C] and SDH2 [YLL041C]) or (SHH4 [YLR164W] and SDH9 [YJL045W] and SDH3 [YKL141W] and SDH2 [YLL041C]). PMID 9929002. MetaNetX MNXR104627.
- fumarate + H2O ⇌ (S)-malate in the mitochondrion. fumarase (EC 4.2.1.2), encoded by FUM1 [YPL262W]. PMID 9627400. KEGG R01082; MetaNetX MNXR99705.
- (S)-malate + NAD ⇌ H+ + NADH + oxaloacetate in the mitochondrion. malate dehydrogenase (EC 1.1.1.37), encoded by MDH1 [YKL085W]. PMID 9175438. KEGG R00342; MetaNetX MNXR101439.
- acetyl-CoA + H2O + oxaloacetate → citrate + CoA + H+ in the mitochondrion. citrate synthase (EC 2.3.3.1), encoded by CIT1 [YNR001C] or CIT3 [YPR001W]. PMID 9140965. KEGG R00351; MetaNetX MNXR96920.
- citrate ⇌ cis-aconitate + H2O in the mitochondrion. citrate to cis-aconitate(3-) (EC 4.2.1.3), encoded by ACO1 [YLR304C]. PMID 21623372. KEGG R01325; MetaNetX MNXR95386.
- cis-aconitate + H2O ⇌ isocitrate in the mitochondrion. cis-aconitate(3-) to isocitrate (EC 4.2.1.3), encoded by ACO1 [YLR304C]. PMID 21623372. KEGG R01900; MetaNetX MNXR95387.
- isocitrate + NADP(+) → 2-oxoglutarate + CO2 + NADPH in the mitochondrion. isocitrate dehydrogenase (EC 1.1.1.42), encoded by IDP1 [YDL066W]. PMID 1989987, 8099357. KEGG R00267; MetaNetX MNXR100781.
- 2-oxoglutarate + H+ + lipoamide → CO2 + S(8)-succinyldihydrolipoamide in the mitochondrion. oxoglutarate dehydrogenase (lipoamide) (EC 1.2.4.2, 1.8.1.4, 2.3.1.61), encoded by (KGD2 [YDR148C] and LPD1 [YFL018C] and KGD1 [YIL125W] and KGD4 [YFR049W]) or (KGD2 [YDR148C] and LPD1 [YFL018C] and KGD1 [YIL125W]). PMID 10224250. KEGG R01700; MetaNetX MNXR95657.
- CoA + S(8)-succinyldihydrolipoamide → dihydrolipoamide + succinyl-CoA in the mitochondrion. oxoglutarate dehydrogenase (dihydrolipoamide S-succinyltransferase) (EC 1.2.4.2, 1.8.1.4, 2.3.1.61), encoded by (KGD2 [YDR148C] and LPD1 [YFL018C] and KGD1 [YIL125W] and KGD4 [YFR049W]) or (KGD2 [YDR148C] and LPD1 [YFL018C] and KGD1 [YIL125W]). PMID 2178788. KEGG R02570; MetaNetX MNXR95656.

Subsystem: Citrate cycle (TCA cycle)